Pathway: Nucleotide metabolism - Stenotrophomonas indicatrix
KEGG pathway sinc01232
Organism: Stenotrophomonas indicatrix (Prokaryotes > Bacteria > other Gammaproteobacteria > Stenotrophomonas)
Derived from the reference map by orthology, which does not show that the pathway is active here.
Class: Pathway map

Deoxyribonucleotide biosynthesis, ADP/GDP/CDP/UDP => dATP/dGTP/dCTP/dUTP (module M00053, complete in this genome)
1. ADP => dADP. dADP + Thioredoxin disulfide + H2O <=> Thioredoxin + ADP (R02017, EC 1.17.4.1). Catalysed by ribonucleoside-diphosphate reductase alpha chain: nrdA (DAIF1_02160), nrdE (DAIF1_24390); ribonucleoside-diphosphate reductase beta chain: nrdB_1 (DAIF1_02170), nrdB_2 (DAIF1_24380).
2. dADP <=> dATP. ATP + dADP <=> ADP + dATP (R01137, EC 2.7.4.6). Catalysed by nucleoside-diphosphate kinase: ndk (DAIF1_18260).
3. New starting compound: GDP => dGDP. dGDP + Thioredoxin disulfide + H2O <=> GDP + Thioredoxin (R02019, EC 1.17.4.1). Catalysed by ribonucleoside-diphosphate reductase alpha chain: nrdA, nrdE; ribonucleoside-diphosphate reductase beta chain: nrdB_1, nrdB_2.
4. dGDP <=> dGTP. ATP + dGDP <=> ADP + dGTP (R01857, EC 2.7.4.6). Catalysed by nucleoside-diphosphate kinase: ndk.
5. New starting compound: CDP => dCDP. dCDP + Thioredoxin disulfide + H2O <=> Thioredoxin + CDP (R02024, EC 1.17.4.1). Catalysed by ribonucleoside-diphosphate reductase alpha chain: nrdA, nrdE; ribonucleoside-diphosphate reductase beta chain: nrdB_1, nrdB_2.
6. dCDP <=> dCTP. ATP + dCDP <=> ADP + dCTP (R02326, EC 2.7.4.6). Catalysed by nucleoside-diphosphate kinase: ndk.
7. New starting compound: UDP <=> dUDP. dUDP + Thioredoxin disulfide + H2O <=> Thioredoxin + UDP (R02018, EC 1.17.4.1). Catalysed by ribonucleoside-diphosphate reductase alpha chain: nrdA, nrdE; ribonucleoside-diphosphate reductase beta chain: nrdB_1, nrdB_2.
8. dUDP <=> dUTP. ATP + dUDP <=> ADP + dUTP (R02331, EC 2.7.4.6). Catalysed by nucleoside-diphosphate kinase: ndk.

Pyrimidine deoxyribonucleotide biosynthesis, UDP => dTTP (module M00938, complete in this genome)
1. UDP <=> dUDP. Reaction R02018 (nrdA, nrdE, nrdB_1, nrdB_2), as in step 7 of module M00053.
2. dUDP <=> dUTP. Reaction R02331 (ndk), as in step 8 of module M00053.
3. dUTP => dUMP. dUTP + H2O <=> dUMP + Diphosphate (R02100, EC 3.6.1.23). Catalysed by dUTP diphosphatase: dut (DAIF1_03290).
4. dUMP => dTMP. dUMP + 5,10-Methylenetetrahydrofolate <=> Dihydrofolate + dTMP (R02101, EC 2.1.1.45). Catalysed by thymidylate synthase: thyA (DAIF1_07220).
5. dTMP => dTDP. ATP + dTMP <=> ADP + dTDP (R02094, EC 2.7.4.9). Catalysed by dTMP kinase: tmk (DAIF1_09460).
6. dTDP <=> dTTP. ATP + dTDP <=> ADP + dTTP (R02093, EC 2.7.4.6). Catalysed by nucleoside-diphosphate kinase: ndk.

Guanine ribonucleotide biosynthesis, IMP => GDP,GTP (module M00050, complete in this genome)
1. IMP => Xanthosine 5'-phosphate. IMP + NAD+ + H2O <=> Xanthosine 5'-phosphate + NADH + H+ (R01130, EC 1.1.1.205). Catalysed by IMP dehydrogenase: guaB_1 (DAIF1_18370).
2. Xanthosine 5'-phosphate => GMP. ATP + Xanthosine 5'-phosphate + Ammonia <=> AMP + Diphosphate + GMP (R01230, EC 6.3.5.2). Catalysed by GMP synthase (glutamine-hydrolysing): guaA (DAIF1_18390), DAIF1_25210, DAIF1_41280. Alternatively: ATP + Xanthosine 5'-phosphate + L-Glutamine + H2O <=> AMP + Diphosphate + GMP + L-Glutamate (R01231, EC 6.3.5.2). Catalysed by GMP synthase (glutamine-hydrolysing): guaA, DAIF1_25210, DAIF1_41280.
3. GMP <=> GDP. ATP + GMP <=> ADP + GDP (R00332, EC 2.7.4.8). Catalysed by guanylate kinase: gmk (DAIF1_33880).
4. GDP <=> GTP. ATP + GDP <=> ADP + GTP (R00330, EC 2.7.4.6). Catalysed by nucleoside-diphosphate kinase: ndk.

Pyrimidine ribonucleotide biosynthesis, UMP => UDP/UTP,CDP/CTP (module M00052, complete in this genome)
1. UMP <=> UDP. ATP + UMP <=> ADP + UDP (R00158, EC 2.7.4.22). Catalysed by uridylate kinase: pyrH (DAIF1_13460).
2. UDP <=> UTP. ATP + UDP <=> ADP + UTP (R00156, EC 2.7.4.6). Catalysed by nucleoside-diphosphate kinase: ndk.
3. UTP => CTP. ATP + UTP + Ammonia <=> ADP + Orthophosphate + CTP (R00571, EC 6.3.4.2). Catalysed by CTP synthase: pyrG (DAIF1_15410). Alternatively: ATP + UTP + L-Glutamine + H2O <=> ADP + Orthophosphate + CTP + L-Glutamate (R00573, EC 6.3.4.2). Catalysed by CTP synthase: pyrG.
4. CTP <=> CDP. ATP + CDP <=> ADP + CTP (R00570, EC 2.7.4.6). Catalysed by nucleoside-diphosphate kinase: ndk.

Adenine ribonucleotide degradation, AMP => Urate (module M00958, complete in this genome)
1. AMP => IMP. Reaction R00181. No gene is listed for this step.
2. IMP => Inosine. IMP + H2O <=> Inosine + Orthophosphate (R01126, EC 3.1.3.5). Catalysed by 5'-nucleotidase: DAIF1_27040; 5'/3'-nucleotidase: surE (DAIF1_15510).
3. From the substrate of step 1: AMP => Adenosine. AMP + H2O <=> Adenosine + Orthophosphate (R00183, EC 3.1.3.5). Catalysed by 5'-nucleotidase: DAIF1_27040; 5'/3'-nucleotidase: surE.
4. Adenosine => Inosine. Adenosine + H2O <=> Inosine + Ammonia (R01560, EC 3.5.4.4). Catalysed by purine-nucleoside/S-methyl-5'-thioadenosine phosphorylase / adenosine deaminase: yfiH (DAIF1_32950).
5. Inosine <=> Hypoxanthine. Inosine + Orthophosphate <=> Hypoxanthine + alpha-D-Ribose 1-phosphate (R01863, EC 2.4.2.1). Catalysed by purine-nucleoside/S-methyl-5'-thioadenosine phosphorylase / adenosine deaminase: yfiH.
6. Hypoxanthine => Xanthine. Hypoxanthine + NAD+ + H2O <=> Xanthine + NADH + H+ (R01768, EC 1.17.1.4). Catalysed by xanthine dehydrogenase YagR molybdenum-binding subunit: yagR (DAIF1_22670); xanthine dehydrogenase YagS FAD-binding subunit: yagS (DAIF1_22660); xanthine dehydrogenase YagT iron-sulfur-binding subunit: yagT (DAIF1_22650).
7. Xanthine => Urate. Xanthine + NAD+ + H2O <=> Urate + NADH + H+ (R02103, EC 1.17.1.4). Catalysed by xanthine dehydrogenase YagR molybdenum-binding subunit: yagR; xanthine dehydrogenase YagS FAD-binding subunit: yagS; xanthine dehydrogenase YagT iron-sulfur-binding subunit: yagT.

Adenine ribonucleotide biosynthesis, IMP => ADP,ATP (module M00049, complete in this genome)
1. IMP => N6-(1,2-Dicarboxyethyl)-AMP. GTP + IMP + L-Aspartate <=> GDP + Orthophosphate + N6-(1,2-Dicarboxyethyl)-AMP (R01135, EC 6.3.4.4). Catalysed by adenylosuccinate synthase: purA (DAIF1_31370).
2. N6-(1,2-Dicarboxyethyl)-AMP => AMP. N6-(1,2-Dicarboxyethyl)-AMP <=> Fumarate + AMP (R01083, EC 4.3.2.2). Catalysed by adenylosuccinate lyase: purB (DAIF1_27280).
3. AMP <=> ADP. ATP + AMP <=> 2 ADP (R00127, EC 2.7.4.3). Catalysed by adenylate kinase: adk (DAIF1_34210).
4. ADP <=> ATP. ATP + NDP <=> ADP + Nucleoside triphosphate (R00331, EC 2.7.4.6). Catalysed by nucleoside-diphosphate kinase: ndk.

Guanine ribonucleotide degradation, GMP => Urate (module M00959, partly present)
1. GMP => Guanosine. GMP + H2O <=> Guanosine + Orthophosphate (R01227, EC 3.1.3.5). Catalysed by 5'-nucleotidase: DAIF1_27040; 5'/3'-nucleotidase: surE.
2. Guanosine <=> Guanine. Guanosine + Orthophosphate <=> Guanine + alpha-D-Ribose 1-phosphate (R02147, EC 2.4.2.1). Catalysed by purine-nucleoside/S-methyl-5'-thioadenosine phosphorylase / adenosine deaminase: yfiH.
3. Guanine => Xanthine. Reaction R01676. No gene is listed for this step.
4. Xanthine => Urate. Reaction R02103 (yagR, yagS, yagT), as in step 7 of module M00958.

Further reactions
AMP => Adenine. AMP + H2O <=> Adenine + D-Ribose 5-phosphate (R00182, EC 3.2.2.4). Catalysed by AMP nucleosidase: amn (DAIF1_34940); pyrimidine/purine-5'-nucleotide nucleosidase: ppnN (DAIF1_14620).
Adenine <=> AMP. AMP + Diphosphate <=> Adenine + 5-Phospho-alpha-D-ribose 1-diphosphate (R00190, EC 2.4.2.7). Catalysed by adenine phosphoribosyltransferase: apt (DAIF1_17960).
Hypoxanthine => IMP. IMP + Diphosphate <=> Hypoxanthine + 5-Phospho-alpha-D-ribose 1-diphosphate (R01132, EC 2.4.2.8). Catalysed by hypoxanthine phosphoribosyltransferase: hpt (DAIF1_30890).
dGMP => Deoxyguanosine. dGMP + H2O <=> Deoxyguanosine + Orthophosphate (R01968, EC 3.1.3.5). Catalysed by 5'-nucleotidase: DAIF1_27040; 5'/3'-nucleotidase: surE.
Guanine => GMP. GMP + Diphosphate <=> Guanine + 5-Phospho-alpha-D-ribose 1-diphosphate (R01229, EC 2.4.2.8). Catalysed by hypoxanthine phosphoribosyltransferase: hpt.
dGMP <=> dGDP. ATP + dGMP <=> ADP + dGDP (R02090, EC 2.7.4.8). Catalysed by guanylate kinase: gmk.
CMP => Cytosine. CMP + H2O <=> Cytosine + D-Ribose 5-phosphate (R00510, EC 3.2.2.10). Catalysed by pyrimidine/purine-5'-nucleotide nucleosidase: ppnN.
Cytosine => Uracil. Cytosine + H2O <=> Uracil + Ammonia (R00974, EC 3.5.4.1). Catalysed by cytosine/creatinine deaminase: tadA_3 (DAIF1_35870).
Uracil => UMP. UMP + Diphosphate <=> Uracil + 5-Phospho-alpha-D-ribose 1-diphosphate (R00966, EC 2.4.2.9). Catalysed by uracil phosphoribosyltransferase: upp (DAIF1_16440).
UMP => Uridine. UMP + H2O <=> Uridine + Orthophosphate (R00963, EC 3.1.3.5). Catalysed by 5'-nucleotidase: DAIF1_27040; 5'/3'-nucleotidase: surE.
UMP => Uracil. UMP + H2O <=> Uracil + D-Ribose 5-phosphate (R12955, EC 3.2.2.10). Catalysed by pyrimidine/purine-5'-nucleotide nucleosidase: ppnN.
CMP => Cytidine. CMP + H2O <=> Cytidine + Orthophosphate (R00511, EC 3.1.3.5). Catalysed by 5'-nucleotidase: DAIF1_27040; 5'/3'-nucleotidase: surE.
CMP <=> CDP. ATP + CMP <=> ADP + CDP (R00512, EC 2.7.4.25). Catalysed by CMP/dCMP kinase: cmk (DAIF1_18140).
dUMP => dUDP. ATP + dUMP <=> ADP + dUDP (R02098, EC 2.7.4.9). Catalysed by dTMP kinase: tmk.
dUMP => Deoxyuridine. dUMP + H2O <=> Deoxyuridine + Orthophosphate (R02102, EC 3.1.3.5). Catalysed by 5'-nucleotidase: DAIF1_27040; 5'/3'-nucleotidase: surE.
Deoxyuridine => dUMP. ATP + Deoxyuridine <=> ADP + dUMP (R02099, EC 2.7.1.21). Catalysed by thymidine kinase: tdk (DAIF1_00620).
dCMP => Deoxycytidine. dCMP + H2O <=> Deoxycytidine + Orthophosphate (R01664, EC 3.1.3.5). Catalysed by 5'-nucleotidase: DAIF1_27040; 5'/3'-nucleotidase: surE.
dCMP <=> dCDP. ATP + dCMP <=> ADP + dCDP (R01665, EC 2.7.4.25). Catalysed by CMP/dCMP kinase: cmk.
dCTP => dUTP. dCTP + H2O <=> dUTP + Ammonia (R02325, EC 3.5.4.13). Catalysed by dCTP deaminase: dcd (DAIF1_29820).
dTMP => Thymidine. dTMP + H2O <=> Thymidine + Orthophosphate (R01569, EC 3.1.3.5). Catalysed by 5'-nucleotidase: DAIF1_27040; 5'/3'-nucleotidase: surE.
Thymidine => dTMP. ATP + Thymidine <=> ADP + dTMP (R01567, EC 2.7.1.21). Catalysed by thymidine kinase: tdk.
dTMP => Thymine. dTMP + H2O <=> Thymine + 2-Deoxy-D-ribose 1-phosphate (R12956, EC 3.2.2.10). Catalysed by pyrimidine/purine-5'-nucleotide nucleosidase: ppnN.
dTTP => dTMP. dTTP + H2O <=> dTMP + Diphosphate (R11323, EC 3.6.1.9, 3.6.1.-). Catalysed by nucleoside triphosphate diphosphatase: mazG (DAIF1_32090); nucleoside triphosphate pyrophosphatase: yhdE (DAIF1_30220).
Adenosine <=> AMP. ATP + Adenosine <=> ADP + AMP (R00185, EC 2.7.1.20). Catalysed by adenosine kinase: adoK (DAIF1_35790).
Adenosine <=> Adenine. Adenosine + Orthophosphate <=> Adenine + alpha-D-Ribose 1-phosphate (R01561, EC 2.4.2.1). Catalysed by purine-nucleoside/S-methyl-5'-thioadenosine phosphorylase / adenosine deaminase: yfiH.
Xanthine => Xanthosine 5'-phosphate. Xanthosine 5'-phosphate + Diphosphate <=> Xanthine + 5-Phospho-alpha-D-ribose 1-diphosphate (R02142, EC 2.4.2.8). Catalysed by hypoxanthine phosphoribosyltransferase: hpt.
Xanthosine 5'-phosphate => Xanthosine. Xanthosine 5'-phosphate + H2O <=> Xanthosine + Orthophosphate (R02719, EC 3.1.3.5). Catalysed by 5'-nucleotidase: DAIF1_27040; 5'/3'-nucleotidase: surE.
ATP => AMP. ATP + H2O <=> AMP + Diphosphate (R00087, EC 3.6.1.9). Catalysed by nucleoside triphosphate diphosphatase: mazG.
GTP => GMP. GTP + H2O <=> GMP + Diphosphate (R00426, EC 3.6.1.9). Catalysed by nucleoside triphosphate diphosphatase: mazG.
UTP => UMP. UTP + H2O <=> UMP + Diphosphate (R00662, EC 3.6.1.9, 3.6.1.-). Catalysed by nucleoside triphosphate diphosphatase: mazG; nucleoside triphosphate pyrophosphatase: yhdE; UTP pyrophosphatase: ygjP (DAIF1_30700).
CTP => CMP. CTP + H2O <=> CMP + Diphosphate (R00515, EC 3.6.1.9, 3.6.1.-). Catalysed by nucleoside triphosphate diphosphatase: mazG; nucleoside triphosphate pyrophosphatase: yhdE.
XTP => Xanthosine 5'-phosphate. XTP + H2O <=> Xanthosine 5'-phosphate + Diphosphate (R02720, EC 3.6.1.66). Catalysed by XTP/dITP diphosphohydrolase: DAIF1_33920.
dIDP <=> dITP. ATP + dIDP <=> ADP + dITP (R03530, EC 2.7.4.6). Catalysed by nucleoside-diphosphate kinase: ndk.
dITP => 2'-Deoxyinosine 5'-phosphate. dITP + H2O <=> 2'-Deoxyinosine 5'-phosphate + Diphosphate (R03531, EC 3.6.1.66). Catalysed by XTP/dITP diphosphohydrolase: DAIF1_33920.
2'-Deoxyinosine 5'-phosphate => Deoxyinosine. 2'-Deoxyinosine 5'-phosphate + H2O <=> Deoxyinosine + Orthophosphate (R12958, EC 3.1.3.5). Catalysed by 5'-nucleotidase: DAIF1_27040; 5'/3'-nucleotidase: surE.
IDP <=> ITP. ATP + IDP <=> ADP + ITP (R00722, EC 2.7.4.6). Catalysed by nucleoside-diphosphate kinase: ndk.
dAMP <=> dADP. ATP + dAMP <=> ADP + dADP (R01547, EC 2.7.4.3). Catalysed by adenylate kinase: adk.
dAMP => Deoxyadenosine. dAMP + H2O <=> Deoxyadenosine + Orthophosphate (R02088, EC 3.1.3.5). Catalysed by 5'-nucleotidase: DAIF1_27040; 5'/3'-nucleotidase: surE.

Modules complete in this genome
Adenine ribonucleotide biosynthesis, IMP => ADP,ATP (M00049)
Guanine ribonucleotide biosynthesis, IMP => GDP,GTP (M00050)
Pyrimidine ribonucleotide biosynthesis, UMP => UDP/UTP,CDP/CTP (M00052)
Deoxyribonucleotide biosynthesis, ADP/GDP/CDP/UDP => dATP/dGTP/dCTP/dUTP (M00053)
Pyrimidine deoxyribonucleotide biosynthesis, UDP => dTTP (M00938)
Adenine ribonucleotide degradation, AMP => Urate (M00958)
